Sulfur metabolism - Acinetobacter baumannii ATCC 17978
KEGG pathway acb00920
Organism: Acinetobacter baumannii ATCC 17978 (Prokaryotes > Bacteria > other Gammaproteobacteria > Acinetobacter)
The steps and any description are KEGG's general ones. This genome's genes are matched to them by orthology.
Class: Metabolism > Energy metabolism

Sulfur is an essential element for life and the metabolism of organic sulfur compounds plays an important role in the global sulfur cycle. Sulfur occurs in various oxidation states ranging from +6 in sulfate to -2 in sulfide (H2S). Sulfate reduction can occur in both an energy consuming assimilatory pathway and an energy producing dissimilatory pathway. The assimilatory pathway, which is found in a wide range of organisms, produces reduced sulfur compounds for the biosynthesis of S-containing amino acids and does not lead to direct excretion of sulfide. In the dissimilatory pathway, which is restricted to obligatory anaerobic bacterial and archaeal lineages, sulfate (or sulfur) is the terminal electron acceptor of the respiratory chain producing large quantities of inorganic sulfide. Both pathways start from the activation of sulfate by reaction with ATP to form adenylyl sulfate (APS). In the assimilatory pathway APS is converted to 3'-phosphoadenylyl sulfate (PAPS) and then reduced to sulfite, and sulfite is further reduced to sulfide by the assimilatory sulfite reductase. In the dissimilatory pathway APS is directly reduced to sulfite, and sulfite is further reduced to sulfide by the dissimilatory sulfite reductase. The capacity for oxidation of sulfur is quite widespread among bacteria and archaea, comprising phototrophs and chemolithoautotrophs. The SOX (sulfur-oxidation) system is a well-known sulfur oxidation pathway and is found in both photosynthetic and non-photosynthetic sulfur-oxidizing bacteria. Green sulfur bacteria and purple sulfur bacteria carry out anoxygenic photosynthesis with reduced sulfur compounds such as sulfide and elemental sulfur, as well as thiosulfate (in some species with the SOX system), as the electron donor for photoautotrophic growth. In some chemolithoautotrophic sulfur oxidizers (such as Thiobacillus denitrificans), it has been suggested that dissimilatory sulfur reduction enzymes operate in the reverse direction, forming a sulfur oxidation pathway from sulfite to APS and then to sulfate.

Cysteine biosynthesis, serine => cysteine (module M00021, complete in this genome):
Step 1: L-Serine => O-Acetyl-L-serine. L-Serine + Acetyl-CoA <=> O-Acetyl-L-serine + CoA (R00586, EC 2.3.1.30). Catalysed by serine O-acetyltransferase: A1S_1463, A1S_1407.
Step 2: O-Acetyl-L-serine + Hydrogen sulfide => L-Cysteine. O-Acetyl-L-serine + Hydrogen sulfide <=> L-Cysteine + Acetate (R00897, EC 2.5.1.47). Catalysed by cysteine synthase: A1S_0177.

Assimilatory sulfate reduction, sulfate => H2S (module M00176, partly present):
Step 1: Sulfate <=> Adenylyl sulfate. ATP + Sulfate <=> Diphosphate + Adenylyl sulfate (R00529, EC 2.7.7.4). Catalysed by sulfate adenylyltransferase subunit 1: A1S_1001; sulfate adenylyltransferase subunit 2: A1S_1000.
Step 2: Adenylyl sulfate => 3'-Phosphoadenylyl sulfate. Reaction R00509. No gene is listed for this step.
Step 3: 3'-Phosphoadenylyl sulfate => Sulfite. Thioredoxin + 3'-Phosphoadenylyl sulfate <=> Thioredoxin disulfide + Sulfite + Adenosine 3',5'-bisphosphate (R02021, EC 1.8.4.8). Catalysed by phosphoadenosine phosphosulfate reductase: A1S_2775.
Step 4: Sulfite <=> Hydrogen sulfide. Hydrogen sulfide + 3 NADP+ + 3 H2O <=> Sulfite + 3 NADPH + 3 H+ (R00858, EC 1.8.1.2). Catalysed by sulfite reductase (NADPH) flavoprotein alpha-component: A1S_2798; sulfite reductase (NADPH) hemoprotein beta-component: A1S_2846.

Dimethylsulfoniopropionate (DMSP) degradation, demethylation pathway, DMSP => methanethiol (module M00990, partly present):
Step 1: S,S-Dimethyl-beta-propiothetin => 3-(Methylthio)propanoate. Reaction R10333. No gene is listed for this step.
Step 2: 3-(Methylthio)propanoate => 3-(Methylthio)propanoyl-CoA. ATP + 3-(Methylthio)propanoate + CoA <=> AMP + Diphosphate + 3-(Methylthio)propanoyl-CoA (R10820, EC 6.2.1.44). Catalysed by 3-(methylthio)propionyl---CoA ligase: A1S_0591.
Step 3: 3-(Methylthio)propanoyl-CoA => 3-(Methylthio)acryloyl-CoA. 3-(Methylthio)propanoyl-CoA + Acceptor <=> 3-(Methylthio)acryloyl-CoA + Reduced acceptor (R11130, EC 1.3.99.41). Catalysed by 3-(methylsulfanyl)propanoyl-CoA dehydrogenase: A1S_2886, A1S_3111.
Step 4: 3-(Methylthio)acryloyl-CoA => Methanethiol + Acetaldehyde. Reaction R10936. No gene is listed for this step.

Further reactions:
- 3'-Phosphoadenylyl sulfate => Adenylyl sulfate. 3'-Phosphoadenylyl sulfate + H2O <=> Adenylyl sulfate + Orthophosphate (R00508, EC 3.1.3.7). Catalysed by 3'(2'), 5'-bisphosphate nucleotidase: A1S_1615.
- O-Succinyl-L-homoserine + Hydrogen sulfide => Succinate + L-Homocysteine. O-Succinyl-L-homoserine + Hydrogen sulfide <=> L-Homocysteine + Succinate (R01288, EC 2.5.1.-). Catalysed by O-succinylhomoserine sulfhydrylase: A1S_1683.
- Hydrogen sulfide => Polysulfide. n Hydrogen sulfide + n Quinone <=> Polysulfide + n Hydroquinone (R10152, EC 1.8.5.4). Catalysed by sulfide:quinone oxidoreductase: A1S_1709.
- Thiosulfate => Sulfite. Thiosulfate + Cyanide ion <=> Sulfite + Thiocyanate (R01931, EC 2.8.1.1). Catalysed by thiosulfate/3-mercaptopyruvate sulfurtransferase: A1S_3379.
- L-Homoserine => O-Succinyl-L-homoserine. Succinyl-CoA + L-Homoserine <=> CoA + O-Succinyl-L-homoserine (R01777, EC 2.3.1.46). Catalysed by homoserine O-acetyltransferase/O-succinyltransferase: A1S_0471.
- Taurine => Sulfite. Taurine + 2-Oxoglutarate + Oxygen <=> Sulfite + Aminoacetaldehyde + Succinate + CO2 (R05320, EC 1.14.11.17). Catalysed by taurine dioxygenase: A1S_1445.
- Alkanesulfonate => Sulfite. Alkanesulfonate + Reduced FMN + Oxygen <=> Aldehyde + FMN + Sulfite + H2O (R07210, EC 1.14.14.5). Catalysed by FMN reductase: A1S_3305; alkanesulfonate monooxygenase: A1S_0028.
- Dimethyl sulfone => Methanesulfonic acid. Dimethyl sulfone + 2 Reduced FMN + 2 Oxygen <=> Methanesulfonic acid + Formaldehyde + 2 FMN + 2 H2O (R10203, EC 1.14.14.35). Catalysed by dimethylsulfone monooxygenase: A1S_3306.
- Methanesulfonic acid => Sulfite. Methanesulfonic acid + Reduced FMN + Oxygen <=> FMN + Sulfite + H2O + Formaldehyde (R10206, EC 1.14.14.34, 1.14.14.5). Catalysed by FMN reductase: A1S_3305; alkanesulfonate monooxygenase: A1S_0028.

Other genes on the map:
- A1S_2531: sulfate transport protein [K02048]
- A1S_3207: sulfate transport protein [K23163]
- A1S_2534: sulfate transport protein [K02046]
- A1S_2535: putative sulfate permease [K02047]
- A1S_2536: putative ATPase [K02045; EC 7.3.2.3]
- A1S_1442: taurine ABC transporter periplasmic taurine-binding protein [K15551]
- A1S_1444: ABC taurine transporter permease subunit [K15552]
- A1S_1443: taurine ATP-binding transport system component [K10831; EC 7.6.2.7]
- A1S_0029: ABC-type nitrate/sulfonate/bicarbonate transport system [K15553]
- A1S_0030: alkanesulfonate transport protein [K15553]
- A1S_1720: hypothetical protein [K15553]
- A1S_0027: alkanesulfonate transport protein [K15554]
- A1S_1721: ABC-type nitrate/sulfonate/bicarbonate transport system permease component [K15554]
- A1S_0026: alkanesulfonate transport protein [K15555; EC 7.6.2.14]
- A1S_1722: putative ATP-binding component of ABC transporter [K15555; EC 7.6.2.14]
- A1S_2887: acyl-CoA dehydrogenase

Modules complete in this genome:
- Cysteine biosynthesis, serine => cysteine (M00021)
